fatty acid beta-oxidation VI (peroxisome) in Ectocarpus
Subsystem of phaeogem Ectocarpus sp2 MALE, a genome-scale metabolic model of Ectocarpus. It holds 5 reactions and 20 genes.

1. 2,3,4-saturated fatty acyl-CoA synthetase
   a 2,3,4-saturated fatty acid + CoA + ATP -> a 2,3,4-saturated fatty acyl CoA + diphosphate + AMP  (cytosol)
   Genes: (Ecto_sp2_M_contig6109_12913_1) or (Ecto_sp2_M_contig15954_3841_1) or (Ecto_sp2_M_contig22805_6372_1)

2. acyl-CoA oxidase
   a 2,3,4-saturated fatty acyl CoA + dioxygen -> a (2E)-2-enoyl-CoA + hydrogen peroxide  (cytosol)
   Genes: (Ecto_sp2_M_contig2928_7946_1) or (Ecto_sp2_M_contig2825_7717_1) or (Ecto_sp2_M_contig14740_3226_1)

3. (3S)-3-hydroxyacyl-CoA hydro-lyase
   H2O + a (2E)-2-enoyl-CoA -> a 2,3,4-saturated (3S)-3-hydroxyacyl-CoA  (cytosol)
   Genes: (Ecto_sp2_M_contig274_7527_1) or (Ecto_sp2_M_contig5146_11601_1) or (Ecto_sp2_M_contig5483_12079_1) or (Ecto_sp2_M_contig3453_8967_1) or (Ecto_sp2_M_contig1538_3548_1) or (Ecto_sp2_M_contig3177_8477_1) or (Ecto_sp2_M_contig1483_3280_1)

4. (S)-3-hydroxyacyl-CoA:NAD+ oxidoreductase
   a 2,3,4-saturated (3S)-3-hydroxyacyl-CoA + NAD+ -> a 2,3,4-saturated 3-oxoacyl-CoA + NADH + H+  (cytosol)
   Genes: (Ecto_sp2_M_contig1538_3548_1) or (Ecto_sp2_M_contig2694_7441_1) or (Ecto_sp2_M_contig274_7527_1) or (Ecto_sp2_M_contig2688_7429_1) or (Ecto_sp2_M_contig5146_11601_1) or (Ecto_sp2_M_contig1996_5442_1) or (Ecto_sp2_M_contig1483_3280_1) or (Ecto_sp2_M_contig2087_5766_1)

5. 2-methylacetoacetyl-CoA thiolase [misleading]
   a 2,3,4-saturated 3-oxoacyl-CoA + CoA -> a 2,3,4-saturated fatty acyl CoA + acetyl-CoA  (cytosol)
   Genes: (Ecto_sp2_M_contig1538_3548_1) or (Ecto_sp2_M_contig274_7527_1) or (Ecto_sp2_M_contig2928_7946_1) or (Ecto_sp2_M_contig2741_7534_1) or (Ecto_sp2_M_contig704_14045_1) or (Ecto_sp2_M_contig9513_16424_1) or (Ecto_sp2_M_contig2087_5766_1)

Genes: Ecto_sp2_M_contig6109_12913_1, Ecto_sp2_M_contig15954_3841_1, Ecto_sp2_M_contig22805_6372_1, Ecto_sp2_M_contig274_7527_1, Ecto_sp2_M_contig5146_11601_1, Ecto_sp2_M_contig5483_12079_1, Ecto_sp2_M_contig3453_8967_1, Ecto_sp2_M_contig1538_3548_1, Ecto_sp2_M_contig3177_8477_1, Ecto_sp2_M_contig1483_3280_1, Ecto_sp2_M_contig2928_7946_1, Ecto_sp2_M_contig2741_7534_1, Ecto_sp2_M_contig704_14045_1, Ecto_sp2_M_contig9513_16424_1, Ecto_sp2_M_contig2087_5766_1, Ecto_sp2_M_contig2694_7441_1, Ecto_sp2_M_contig2688_7429_1, Ecto_sp2_M_contig1996_5442_1, Ecto_sp2_M_contig2825_7717_1, Ecto_sp2_M_contig14740_3226_1